A KEGG organism pathway
Organism: Apis dorsata (giant honeybee) (Eukaryotes > Animals > Insects > Hymenoptera)
The steps and any description are KEGG's general ones. This genome's genes are matched to them by orthology.
Only part of this genome's gene assignments is listed here.

[Reaction sequence 1]
1. beta-D-Glucose 6-phosphate <=> D-Glucono-1,5-lactone 6-phosphate. beta-D-Glucose 6-phosphate + NADP+ <=> D-Glucono-1,5-lactone 6-phosphate + NADPH + H+ (R02736, EC 1.1.1.363, 1.1.1.49). Catalysed by glucose-6-phosphate 1-dehydrogenase: Zw (102679505). Alternatively: beta-D-Glucose 6-phosphate + NAD+ <=> D-Glucono-1,5-lactone 6-phosphate + NADH + H+ (R10907, EC 1.1.1.363). Catalysed by glucose-6-phosphate 1-dehydrogenase: Zw.
2. D-Glucono-1,5-lactone 6-phosphate <=> 6-Phospho-D-gluconate. D-Glucono-1,5-lactone 6-phosphate + H2O <=> 6-Phospho-D-gluconate (R02035, EC 3.1.1.31). Catalysed by 6-phosphogluconolactonase: Pgls (102672961).
3. 6-Phospho-D-gluconate <=> D-Ribulose 5-phosphate. 6-Phospho-D-gluconate + NADP+ <=> D-Ribulose 5-phosphate + CO2 + NADPH + H+ (R01528, EC 1.1.1.44). Catalysed by 6-phosphogluconate dehydrogenase: Pgd (102674517). Alternatively: 6-Phospho-D-gluconate + NAD+ <=> D-Ribulose 5-phosphate + CO2 + NADH + H+ (R10221, EC 1.1.1.343). Catalysed by 6-phosphogluconate dehydrogenase: Pgd.
4. D-Ribulose 5-phosphate <=> D-Xylulose 5-phosphate (R01529, EC 5.1.3.1). Catalysed by ribulose-phosphate 3-epimerase: Rpe (102672233).
5. From the product of step 3: D-Ribulose 5-phosphate <=> D-Ribose 5-phosphate. D-Ribose 5-phosphate <=> D-Ribulose 5-phosphate (R01056, EC 5.3.1.6). Catalysed by ribose 5-phosphate isomerase A: Rpi (102674703).
6. D-Ribose 5-phosphate + D-Xylulose 5-phosphate <=> Sedoheptulose 7-phosphate + D-Glyceraldehyde 3-phosphate. Sedoheptulose 7-phosphate + D-Glyceraldehyde 3-phosphate <=> D-Ribose 5-phosphate + D-Xylulose 5-phosphate (R01641, EC 2.2.1.1). Catalysed by transketolase: 102670680.
7. Sedoheptulose 7-phosphate + D-Glyceraldehyde 3-phosphate <=> D-Erythrose 4-phosphate + D-Fructose 6-phosphate (R08575, EC 2.2.1.2). Catalysed by transaldolase: Taldo (102673277).
8. D-Erythrose 4-phosphate + D-Xylulose 5-phosphate <=> D-Fructose 6-phosphate + D-Glyceraldehyde 3-phosphate. D-Fructose 6-phosphate + D-Glyceraldehyde 3-phosphate <=> D-Erythrose 4-phosphate + D-Xylulose 5-phosphate (R01067, EC 2.2.1.1). Catalysed by transketolase: 102670680.
9. D-Fructose 6-phosphate <=> alpha-D-Glucose 6-phosphate. alpha-D-Glucose 6-phosphate <=> D-Fructose 6-phosphate (R13199, EC 5.3.1.9). Catalysed by glucose-6-phosphate isomerase: Pgi (102674907).
10. alpha-D-Glucose 6-phosphate <=> beta-D-Glucose 6-phosphate (R02739, EC 5.1.3.15, 5.3.1.9). Catalysed by glucose-6-phosphate 1-epimerase: 102676874; glucose-6-phosphate isomerase: Pgi.

[Reaction sequence 2 (genes listed for only part of it)]
1. CO2 + D-Ribulose 1,5-bisphosphate <=> 3-Phospho-D-glycerate. Reaction R00024.
2. 3-Phospho-D-glycerate <=> 3-Phospho-D-glyceroyl phosphate. ATP + 3-Phospho-D-glycerate <=> ADP + 3-Phospho-D-glyceroyl phosphate (R01512, EC 2.7.2.3). Catalysed by phosphoglycerate kinase: Pgk (102681751).
3. 3-Phospho-D-glyceroyl phosphate <=> D-Glyceraldehyde 3-phosphate. Reaction R01061 or R01063.
4. D-Glyceraldehyde 3-phosphate <=> Glycerone phosphate (R01015, EC 5.3.1.1). Catalysed by triosephosphate isomerase (TIM): Tpi (102676115).
5. D-Glyceraldehyde 3-phosphate + Glycerone phosphate <=> D-Fructose 1,6-bisphosphate. D-Fructose 1,6-bisphosphate <=> Glycerone phosphate + D-Glyceraldehyde 3-phosphate (R01068, EC 4.1.2.13). Catalysed by fructose-bisphosphate aldolase, class I: Ald1 (102674019).
6. D-Fructose 1,6-bisphosphate <=> D-Fructose 6-phosphate. D-Fructose 1,6-bisphosphate + H2O <=> D-Fructose 6-phosphate + Orthophosphate (R00762, EC 3.1.3.11). Catalysed by fructose-1,6-bisphosphatase I: fbp (102680140).
7. D-Fructose 6-phosphate + D-Glyceraldehyde 3-phosphate <=> D-Erythrose 4-phosphate + D-Xylulose 5-phosphate. Reaction R01067 (102670680), as in step 8 of reaction sequence 1.
8. D-Erythrose 4-phosphate + Glycerone phosphate <=> Sedoheptulose 1,7-bisphosphate. Sedoheptulose 1,7-bisphosphate <=> Glycerone phosphate + D-Erythrose 4-phosphate (R01829, EC 4.1.2.13). Catalysed by fructose-bisphosphate aldolase, class I: Ald1.
9. From the product of step 7: D-Erythrose 4-phosphate + D-Fructose 6-phosphate <=> Sedoheptulose 7-phosphate + D-Glyceraldehyde 3-phosphate. Reaction R08575 (Taldo), as in step 7 of reaction sequence 1.
10. From the product of step 8: Sedoheptulose 1,7-bisphosphate <=> Sedoheptulose 7-phosphate. Reaction R01845.
11. Sedoheptulose 7-phosphate + D-Glyceraldehyde 3-phosphate <=> D-Ribose 5-phosphate + D-Xylulose 5-phosphate. Reaction R01641 (102670680), as in step 6 of reaction sequence 1.
12. D-Ribose 5-phosphate <=> D-Ribulose 5-phosphate. Reaction R01056 (Rpi), as in step 5 of reaction sequence 1.
13. From the product of step 11: D-Xylulose 5-phosphate <=> D-Ribulose 5-phosphate. Reaction R01529 (Rpe), as in step 4 of reaction sequence 1.
14. D-Ribulose 5-phosphate <=> D-Ribulose 1,5-bisphosphate. Reaction R01523.

[Further reactions]
* Acetyl-CoA <=> Malonyl-CoA. ATP + Acetyl-CoA + HCO3- <=> ADP + Orthophosphate + Malonyl-CoA (R00742, EC 6.4.1.2). Catalysed by acetyl-CoA carboxylase / biotin carboxylase 1: ACC (102679863).
* 3-Hydroxypropionyl-CoA <=> Propenoyl-CoA. 3-Hydroxypropionyl-CoA <=> Propenoyl-CoA + H2O (R03045, EC 4.2.1.17). Catalysed by enoyl-CoA hydratase: Echs1 (102678478); enoyl-CoA hydratase / long-chain 3-hydroxyacyl-CoA dehydrogenase: Mtpalpha (102678713).
* Succinate <=> Fumarate. Quinone + Succinate <=> Hydroquinone + Fumarate (R02164, EC 1.3.5.1). Catalysed by succinate dehydrogenase (ubiquinone) flavoprotein subunit: 102675810, SdhA (102681493); succinate dehydrogenase (ubiquinone) iron-sulfur subunit: 102677101, SdhB (102680805); succinate dehydrogenase (ubiquinone) cytochrome b560 subunit: 102678979; succinate dehydrogenase (ubiquinone) membrane anchor subunit: SdhD (102671237).
* Fumarate <=> (S)-Malate. (S)-Malate <=> Fumarate + H2O (R01082, EC 4.2.1.2). Catalysed by fumarate hydratase, class II: 102677532.
* Crotonoyl-CoA <=> (S)-3-Hydroxybutanoyl-CoA. (S)-3-Hydroxybutanoyl-CoA <=> Crotonoyl-CoA + H2O (R03026, EC 4.2.1.17). Catalysed by enoyl-CoA hydratase: Echs1; enoyl-CoA hydratase / long-chain 3-hydroxyacyl-CoA dehydrogenase: Mtpalpha.
* Acetoacetyl-CoA <=> Acetyl-CoA. 2 Acetyl-CoA <=> CoA + Acetoacetyl-CoA (R00238, EC 2.3.1.9). Catalysed by acetyl-CoA C-acetyltransferase: Acat2 (102674803), Acat1 (102677450).
* Pyruvate <=> Oxaloacetate. ATP + Pyruvate + HCO3- <=> ADP + Orthophosphate + Oxaloacetate (R00344, EC 6.4.1.1). Catalysed by pyruvate carboxylase: PCB (102680342).
* Oxaloacetate <=> (S)-Malate. (S)-Malate + NAD+ <=> Oxaloacetate + NADH + H+ (R00342, EC 1.1.1.37). Catalysed by malate dehydrogenase: 102672069, Mdh1 (102675146); malate dehydrogenase: Mdh2 (102674581), 102674966, 102681885.
* 2-Oxoglutarate <=> Isocitrate. Isocitrate + NADP+ <=> 2-Oxoglutarate + CO2 + NADPH + H+ (R00267, EC 1.1.1.42). Catalysed by isocitrate dehydrogenase: Idh (102680769).
* Isocitrate <=> cis-Aconitate. Isocitrate <=> cis-Aconitate + H2O (R01900, EC 4.2.1.3). Catalysed by aconitate hydratase: 102671693, 102672406.
* cis-Aconitate <=> Citrate. Citrate <=> cis-Aconitate + H2O (R01325, EC 4.2.1.3). Catalysed by aconitate hydratase: 102671693, 102672406.
* Citrate <=> Acetyl-CoA. ATP + Citrate + CoA <=> ADP + Orthophosphate + Acetyl-CoA + Oxaloacetate (R00352, EC 2.3.3.8). Catalysed by ATP citrate (pro-S)-lyase: ATPCL (102681904).
* Oxaloacetate + Acetyl-CoA <=> Citrate. Citrate + CoA <=> Acetyl-CoA + H2O + Oxaloacetate (R00351, EC 2.3.3.1). Catalysed by citrate synthase: 102673317, kdn (102674782).
* Isocitrate <=> Oxalosuccinate. Isocitrate + NADP+ <=> Oxalosuccinate + NADPH + H+ (R01899, EC 1.1.1.42). Catalysed by isocitrate dehydrogenase: Idh.
* Oxalosuccinate <=> 2-Oxoglutarate. Oxalosuccinate <=> 2-Oxoglutarate + CO2 (R00268, EC 1.1.1.42). Catalysed by isocitrate dehydrogenase: Idh.
* 2-Oxoglutarate <=> L-Glutamate. L-Glutamate + NADP+ + H2O <=> 2-Oxoglutarate + Ammonia + NADPH + H+ (R00248, EC 1.4.1.3). Catalysed by glutamate dehydrogenase (NAD(P)+): Gdh (102676938).
* Glutaryl-CoA <=> Crotonoyl-CoA. Glutaryl-CoA + Electron-transferring flavoprotein <=> Crotonoyl-CoA + Reduced electron-transferring flavoprotein + CO2 (R02488, EC 1.3.8.6). Catalysed by glutaryl-CoA dehydrogenase: 102681989.
* Glycine <=> L-Serine. 5,10-Methylenetetrahydrofolate + Glycine + H2O <=> Tetrahydrofolate + L-Serine (R00945, EC 2.1.2.1). Catalysed by glycine hydroxymethyltransferase: Shmt (102680229).
* L-Serine <=> Hydroxypyruvate. L-Serine + Glyoxylate <=> Hydroxypyruvate + Glycine (R00588, EC 2.6.1.45). Catalysed by alanine-glyoxylate transaminase / serine-glyoxylate transaminase / serine-pyruvate transaminase: Agxt (102679677).
* Hydroxypyruvate <=> D-Glycerate. D-Glycerate + NAD+ <=> Hydroxypyruvate + NADH + H+ (R01388, EC 1.1.1.81). Catalysed by glyoxylate/hydroxypyruvate reductase: 102677566, 102679805.
* D-Glycerate <=> 2-Phospho-D-glycerate. D-Glycerate + ATP <=> 2-Phospho-D-glycerate + ADP (R08572, EC 2.7.1.165). Catalysed by glycerate 2-kinase: 102675397, 102676485.
* 5-Carboxy-2-pentenoyl-CoA <=> (3S)-3-Hydroxyadipyl-CoA. 5-Carboxy-2-pentenoyl-CoA + H2O <=> (3S)-3-Hydroxyadipyl-CoA (R06942, EC 4.2.1.17). Catalysed by enoyl-CoA hydratase: Echs1; enoyl-CoA hydratase / long-chain 3-hydroxyacyl-CoA dehydrogenase: Mtpalpha.
* Oxaloacetate <=> L-Aspartate. L-Aspartate + 2-Oxoglutarate <=> Oxaloacetate + L-Glutamate (R00355, EC 2.6.1.1). Catalysed by aspartate aminotransferase, cytoplasmic: Got1 (102675388); aspartate aminotransferase, mitochondrial: Got2 (102674254).
* Pyruvate <=> L-Alanine. L-Alanine + 2-Oxoglutarate <=> Pyruvate + L-Glutamate (R00258, EC 2.6.1.2). Catalysed by alanine transaminase: 102670596.
* Acetate <=> Acetyl-CoA. ATP + Acetate + CoA <=> AMP + Diphosphate + Acetyl-CoA (R00235, EC 6.2.1.1). Catalysed by acetyl-CoA synthetase: AcCoAS (102678952).
* Formate + Tetrahydrofolate <=> 10-Formyltetrahydrofolate. Tetrahydrofolate + Formate + ATP <=> ADP + Orthophosphate + 10-Formyltetrahydrofolate (R00943, EC 6.3.4.3). Catalysed by methylenetetrahydrofolate dehydrogenase (NADP+) / methenyltetrahydrofolate cyclohydrolase / formyltetrahydrofolate synthetase: pug (102678541).
* 10-Formyltetrahydrofolate <=> 5,10-Methenyltetrahydrofolate. 5,10-Methenyltetrahydrofolate + H2O <=> 10-Formyltetrahydrofolate + H+ (R01655, EC 3.5.4.9). Catalysed by methylenetetrahydrofolate dehydrogenase (NADP+) / methenyltetrahydrofolate cyclohydrolase / formyltetrahydrofolate synthetase: pug.
* 5,10-Methenyltetrahydrofolate <=> 5,10-Methylenetetrahydrofolate. 5,10-Methylenetetrahydrofolate + NADP+ <=> 5,10-Methenyltetrahydrofolate + NADPH (R01220, EC 1.5.1.5). Catalysed by methylenetetrahydrofolate dehydrogenase (NADP+) / methenyltetrahydrofolate cyclohydrolase / formyltetrahydrofolate synthetase: pug.
* (2R)-3-Sulfolactate <=> 3-Sulfopyruvate. (2R)-3-Sulfolactate + NAD+ <=> 3-Sulfopyruvate + NADH + H+ (R07136, EC 1.1.1.37). Catalysed by malate dehydrogenase: 102672069, Mdh1; malate dehydrogenase: Mdh2, 102674966, 102681885.
* 3-Oxopropanoate <=> Acetyl-CoA. 3-Oxopropanoate + CoA + NAD+ <=> Acetyl-CoA + CO2 + NADH + H+ (R00705, EC 1.2.1.18, 1.2.1.27). Catalysed by malonate-semialdehyde dehydrogenase (acetylating) / methylmalonate-semialdehyde dehydrogenase: 102679580.
* 3-Oxopropanoate <=> Acetyl-CoA. 3-Oxopropanoate + CoA + NADP+ <=> Acetyl-CoA + CO2 + NADPH + H+ (R00706, EC 1.2.1.18). Catalysed by malonate-semialdehyde dehydrogenase (acetylating) / methylmalonate-semialdehyde dehydrogenase: 102679580.
* Glycerone <=> Glycerone phosphate. ATP + Glycerone <=> ADP + Glycerone phosphate (R01011, EC 2.7.1.29). Catalysed by triose/dihydroxyacetone kinase / FAD-AMP lyase (cyclizing): 102670723.
* D-Fructose 6-phosphate <=> D-Fructose 1,6-bisphosphate. ATP + D-Fructose 6-phosphate <=> ADP + D-Fructose 1,6-bisphosphate (R00756, EC 2.7.1.11). Catalysed by 6-phosphofructokinase 1: Pfk (102681646).
* (S)-Malate <=> Pyruvate + CO2. (S)-Malate + NADP+ <=> Pyruvate + CO2 + NADPH + H+ (R00216, EC 1.1.1.40). Catalysed by malate dehydrogenase (oxaloacetate-decarboxylating)(NADP+): 102675161, Men (102677279).
* Acetaldehyde <=> Acetate. Acetaldehyde + NAD+ + H2O <=> Acetate + NADH + H+ (R00710, EC 1.2.1.3). Catalysed by aldehyde dehydrogenase (NAD+): 102671474, Aldh (102679706); aldehyde dehydrogenase family 7 member A1: Aldh7A1 (102671172).
* Acetaldehyde <=> Acetate. Acetaldehyde + NADP+ + H2O <=> Acetate + NADPH + H+ (R00711, EC 1.2.1.5). Catalysed by aldehyde dehydrogenase (NAD(P)+): Aldh-III (102674173).
* Glycolate <=> Glyoxylate. Glycolate + NADP+ <=> Glyoxylate + NADPH + H+ (R00465, EC 1.1.1.79). Catalysed by glyoxylate/hydroxypyruvate reductase: 102677566, 102679805.
* Glycolate <=> Glyoxylate. Glycolate + Oxygen <=> Glyoxylate + Hydrogen peroxide (R00475, EC 1.1.3.15). Catalysed by (S)-2-hydroxy-acid oxidase: Hao (102677147).
* 3-Hydroxypropanoate <=> 3-Oxopropanoate. 3-Hydroxypropanoate + NAD+ <=> 3-Oxopropanoate + NADH + H+ (R01608, EC 1.1.1.59). Catalysed by 3-hydroxyisobutyrate/3-hydroxypropionate dehydrogenase: 102678716.
* Succinate <=> Succinyl-CoA. ITP + Succinate + CoA <=> IDP + Orthophosphate + Succinyl-CoA (R00727, EC 6.2.1.4). Catalysed by succinyl-CoA synthetase alpha subunit: Scsalpha1 (102676394); succinyl-CoA synthetase beta subunit: ScsbetaA (102681142).
* Fumarate + Acetoacetate <=> 4-Fumarylacetoacetate. Acetoacetate + Fumarate <=> 4-Fumarylacetoacetate + H2O (R01364, EC 3.7.1.2). Catalysed by fumarylacetoacetase: Faa (102672917).
* Pyruvate <=> Phosphoenolpyruvate. ATP + Pyruvate <=> ADP + Phosphoenolpyruvate (R00200, EC 2.7.1.40). Catalysed by pyruvate kinase: 102671494, 102675314.
* Pyruvate <=> Acetyl-CoA. Pyruvate + CoA + NAD+ <=> Acetyl-CoA + CO2 + NADH + H+ (R00209, EC 1.2.1.104). Catalysed by pyruvate dehydrogenase E1 component subunit alpha: 102672298, 102674952; pyruvate dehydrogenase E1 component subunit beta: 102672551, Pdhb (102674287); dihydrolipoyl dehydrogenase: 102681062, 102681718; pyruvate dehydrogenase E2 component (dihydrolipoyllysine-residue acetyltransferase): muc (102676597), 102678065.
* Succinate semialdehyde <=> Succinate. Succinate semialdehyde + NAD+ + H2O <=> Succinate + NADH + H+ (R00713, EC 1.2.1.24). Catalysed by succinate-semialdehyde dehydrogenase: Ssadh (102679541).
* Oxaloacetate <=> Phosphoenolpyruvate. GTP + Oxaloacetate <=> GDP + Phosphoenolpyruvate + CO2 (R00431, EC 4.1.1.32). Catalysed by phosphoenolpyruvate carboxykinase (GTP): 102675304.
* Oxaloacetate <=> Phosphoenolpyruvate. ITP + Oxaloacetate <=> IDP + Phosphoenolpyruvate + CO2 (R00726, EC 4.1.1.32). Catalysed by phosphoenolpyruvate carboxykinase (GTP): 102675304.
* L-Glutamate <=> L-Glutamine. 2 L-Glutamate + NAD+ <=> L-Glutamine + 2-Oxoglutarate + NADH + H+ (R00093, EC 1.4.1.14). Catalysed by glutamate synthase (NADH): 102678387.
* L-Glutamate <=> 2-Oxoglutarate. L-Glutamate + NAD+ + H2O <=> 2-Oxoglutarate + Ammonia + NADH + H+ (R00243, EC 1.4.1.3). Catalysed by glutamate dehydrogenase (NAD(P)+): Gdh.
* 2-Oxoglutarate <=> Succinyl-CoA. 2-Oxoglutarate + CoA + NAD+ <=> Succinyl-CoA + CO2 + NADH + H+ (R08549, EC 1.2.1.105). Catalysed by 2-oxoglutarate dehydrogenase E1 component: Nc73EF (102673749), 102677914; dihydrolipoyl dehydrogenase: 102681062, 102681718; 2-oxoglutarate dehydrogenase E2 component (dihydrolipoamide succinyltransferase): 102678138.
* L-Glutamate <=> 4-Aminobutanoate. L-Glutamate <=> 4-Aminobutanoate + CO2 (R00261, EC 4.1.1.15). Catalysed by glutamate decarboxylase: Gad1 (102672601).
* 4-Aminobutanoate <=> Succinate semialdehyde. 4-Aminobutanoate + 2-Oxoglutarate <=> Succinate semialdehyde + L-Glutamate (R01648, EC 2.6.1.19). Catalysed by 4-aminobutyrate aminotransferase / (S)-3-amino-2-methylpropionate transaminase: Gabat (102674740), 102677955.
* L-Glutamate <=> L-Glutamyl-tRNA(Glu). tRNA(Glu) + L-Glutamate + ATP <=> L-Glutamyl-tRNA(Glu) + Diphosphate + AMP (R05578, EC 6.1.1.17). Catalysed by glutamyl-tRNA synthetase: GluRS-m (102675253); bifunctional glutamyl/prolyl-tRNA synthetase: GluProRS (102679841).
* 5-Aminolevulinate <=> Porphobilinogen. 2 5-Aminolevulinate <=> Porphobilinogen + 2 H2O (R00036, EC 4.2.1.24). Catalysed by porphobilinogen synthase: Pbgs (102680740).
* Porphobilinogen <=> Hydroxymethylbilane. 4 Porphobilinogen + H2O <=> Hydroxymethylbilane + 4 Ammonia (R00084, EC 2.5.1.61). Catalysed by hydroxymethylbilane synthase: l(3)02640 (102675920).
* Hydroxymethylbilane <=> Uroporphyrinogen III. Hydroxymethylbilane <=> Uroporphyrinogen III + H2O (R03165, EC 4.2.1.75). Catalysed by uroporphyrinogen-III synthase: Uros1 (102677919).
* Isocitrate <=> 2-Oxoglutarate. Isocitrate + NAD+ <=> 2-Oxoglutarate + CO2 + NADH + H+ (R00709, EC 1.1.1.41). Catalysed by isocitrate dehydrogenase (NAD+): Idh3a (102674988), Idh3g (102677738), Idh3b (102680960).
* 3-Phospho-D-glycerate <=> 3-Phosphonooxypyruvate. 3-Phospho-D-glycerate + NAD+ <=> 3-Phosphonooxypyruvate + NADH + H+ (R01513, EC 1.1.1.95). Catalysed by D-3-phosphoglycerate dehydrogenase / 2-oxoglutarate reductase: 102676843.
* D-Ribose 5-phosphate <=> 5-Phospho-alpha-D-ribose 1-diphosphate. ATP + D-Ribose 5-phosphate <=> AMP + 5-Phospho-alpha-D-ribose 1-diphosphate (R01049, EC 2.7.6.1). Catalysed by ribose-phosphate pyrophosphokinase: 102675469.
* L-2-Aminoadipate 6-semialdehyde <=> L-2-Aminoadipate. L-2-Aminoadipate 6-semialdehyde + NAD+ + H2O <=> L-2-Aminoadipate + NADH + H+ (R03102, EC 1.2.1.31). Catalysed by aldehyde dehydrogenase family 7 member A1: Aldh7A1.
* L-2-Aminoadipate 6-semialdehyde <=> L-2-Aminoadipate. L-2-Aminoadipate 6-semialdehyde + NADP+ + H2O <=> L-2-Aminoadipate + NADPH + H+ (R03103, EC 1.2.1.31). Catalysed by aldehyde dehydrogenase family 7 member A1: Aldh7A1.
* L-Serine <=> 5,10-Methylenetetrahydromethanopterin. L-Serine + 5,6,7,8-Tetrahydromethanopterin <=> 5,10-Methylenetetrahydromethanopterin + Glycine + H2O (R09099, EC 2.1.2.1). Catalysed by glycine hydroxymethyltransferase: Shmt.
* 2-Phospho-D-glycerate <=> 3-Phospho-D-glycerate (R01518, EC 5.4.2.11). Catalysed by 2,3-bisphosphoglycerate-dependent phosphoglycerate mutase: Pglym78 (102671561).
* alpha-D-Glucose 6-phosphate <=> beta-D-Fructose 6-phosphate (R02740, EC 5.3.1.9). Catalysed by glucose-6-phosphate isomerase: Pgi.
* Homogentisate <=> 4-Maleylacetoacetate. Homogentisate + Oxygen <=> 4-Maleylacetoacetate (R02519, EC 1.13.11.5). Catalysed by homogentisate 1,2-dioxygenase: hgo (102672805).
* 4-Maleylacetoacetate <=> 4-Fumarylacetoacetate (R03181, EC 5.2.1.2). Catalysed by maleylacetoacetate isomerase: 102677569.
* S-(Hydroxymethyl)glutathione <=> S-Formylglutathione. S-(Hydroxymethyl)glutathione + NAD+ <=> S-Formylglutathione + NADH + H+ (R06983, EC 1.1.1.284). Catalysed by S-(hydroxymethyl)glutathione dehydrogenase / alcohol dehydrogenase: Fdh (102671881).
* Xanthine <=> Urate. Xanthine + NAD+ + H2O <=> Urate + NADH + H+ (R02103, EC 1.17.1.4). Catalysed by xanthine dehydrogenase/oxidase: 102674479.
* Ammonia <=> L-Glutamine. ATP + L-Glutamate + Ammonia <=> ADP + Orthophosphate + L-Glutamine (R00253, EC 6.3.1.2). Catalysed by glutamine synthetase: Gs2 (102670692).
* 3'-Phosphoadenylyl sulfate <=> Adenylyl sulfate. 3'-Phosphoadenylyl sulfate + H2O <=> Adenylyl sulfate + Orthophosphate (R00508, EC 3.1.3.7). Catalysed by 3'(2'), 5'-bisphosphate nucleotidase: 102677451; Golgi-resident PAP phosphatase: 102676163.
* Sulfite <=> Sulfate. Sulfite + Oxygen + H2O <=> Sulfate + Hydrogen peroxide (R00533, EC 1.8.3.1). Catalysed by sulfite oxidase: shop (102676357).
* Hydrogen sulfide <=> S-Sulfanylglutathione. Hydrogen sulfide + Glutathione + Quinone <=> S-Sulfanylglutathione + Hydroquinone (R11929, EC 1.8.5.8). Catalysed by eukaryotic sulfide quinone oxidoreductase: Sqor (102679047).
* S-Sulfanylglutathione <=> Sulfite. S-Sulfanylglutathione + Oxygen + H2O <=> Glutathione + Sulfite (R08678, EC 1.13.11.18). Catalysed by sulfur dioxygenase: 102681059.
* Methanethiol <=> Hydrogen sulfide. Methanethiol + Oxygen + H2O <=> Hydrogen sulfide + Formaldehyde + Hydrogen peroxide (R01851, EC 1.8.3.4). Catalysed by methanethiol oxidase: 102677274.
* D-Glucose 1-phosphate <=> UDP-glucose. UTP + D-Glucose 1-phosphate <=> Diphosphate + UDP-glucose (R00289, EC 2.7.7.9). Catalysed by UTP--glucose-1-phosphate uridylyltransferase: UGP (102677144).
* UDP-glucose <=> UDP-glucuronate. UDP-glucose + H2O + 2 NAD+ <=> UDP-glucuronate + 2 NADH + 2 H+ (R00286, EC 1.1.1.22). Catalysed by UDPglucose 6-dehydrogenase: sgl (102679497).
* O-Phospho-L-serine <=> L-Serine. O-Phospho-L-serine + H2O <=> L-Serine + Orthophosphate (R00582, EC 3.1.3.3). Catalysed by phosphoserine phosphatase: aay (102675823).
* Ethanol <=> Acetaldehyde. Ethanol + NADP+ <=> Acetaldehyde + NADPH + H+ (R00746, EC 1.1.1.2). Catalysed by alcohol dehydrogenase (NADP+): 102672508, 102675739.
* Ethanol <=> Acetaldehyde. Ethanol + NAD+ <=> Acetaldehyde + NADH + H+ (R00754, EC 1.1.1.1). Catalysed by S-(hydroxymethyl)glutathione dehydrogenase / alcohol dehydrogenase: Fdh.
* D-Fructose <=> D-Fructose 1-phosphate. ATP + D-Fructose <=> ADP + D-Fructose 1-phosphate (R00866, EC 2.7.1.3). Catalysed by ketohexokinase: 102674313.
* D-Fructose 1-phosphate <=> Glycerone phosphate. D-Fructose 1-phosphate <=> Glycerone phosphate + D-Glyceraldehyde (R02568, EC 4.1.2.13). Catalysed by fructose-bisphosphate aldolase, class I: Ald1.
* alpha-D-Glucose <=> beta-D-Glucose (R01602, EC 5.1.3.3). Catalysed by aldose 1-epimerase: 102672277.
* beta-D-Glucose <=> beta-D-Glucose 6-phosphate. ATP + beta-D-Glucose <=> ADP + beta-D-Glucose 6-phosphate (R01600, EC 2.7.1.1). Catalysed by hexokinase: Hex-A (102671463).
* beta-D-Glucose <=> beta-D-Glucose 6-phosphate. beta-D-Glucose + ADP <=> beta-D-Glucose 6-phosphate + AMP (R09086, EC 2.7.1.147). Catalysed by ADP-dependent glucokinase: 102677585.
* alpha-D-Glucose <=> alpha-D-Glucose 6-phosphate. ATP + alpha-D-Glucose <=> ADP + alpha-D-Glucose 6-phosphate (R01786, EC 2.7.1.1). Catalysed by hexokinase: Hex-A.
* alpha-D-Glucose <=> alpha-D-Glucose 6-phosphate. alpha-D-Glucose + ADP <=> alpha-D-Glucose 6-phosphate + AMP (R09085, EC 2.7.1.147). Catalysed by ADP-dependent glucokinase: 102677585.
* D-Glucose 1-phosphate <=> alpha-D-Glucose 6-phosphate (R00959, EC 5.4.2.2). Catalysed by phosphoglucomutase: Pgm1 (102674719); phosphoglucomutase / phosphopentomutase: Pgm2a (102676300).
* Butanoyl-CoA <=> Crotonoyl-CoA. Butanoyl-CoA + FAD <=> FADH2 + Crotonoyl-CoA (R01175, EC 1.3.8.1). Catalysed by butyryl-CoA dehydrogenase: Arc42 (102672035).
* myo-Inositol <=> 2,4,6/3,5-Pentahydroxycyclohexanone. myo-Inositol + NAD+ <=> 2,4,6/3,5-Pentahydroxycyclohexanone + NADH + H+ (R01183, EC 1.1.1.18). Catalysed by myo-inositol 2-dehydrogenase / D-chiro-inositol 1-dehydrogenase: 102675776.
* Benzoyl phosphate <=> Benzoate. Benzoyl phosphate + H2O <=> Benzoate + Orthophosphate (R01421, EC 3.6.1.7). Catalysed by acylphosphatase: 102674084, 102680969.
* L-Threonine <=> Glycine. L-Threonine <=> Glycine + Acetaldehyde (R00751, EC 4.1.2.48). Catalysed by threonine aldolase: 102677228.
* (S)-Lactate <=> Pyruvate. (S)-Lactate + NAD+ <=> Pyruvate + NADH + H+ (R00703, EC 1.1.1.27). Catalysed by L-lactate dehydrogenase: 102675454, 102676915, 102677158, 102678766.
* 6-Hydroxyhexanoic acid <=> Adipate semialdehyde. 6-Hydroxyhexanoic acid + NADP+ <=> Adipate semialdehyde + NADPH + H+ (R05231, EC 1.1.1.2). Catalysed by alcohol dehydrogenase (NADP+): 102672508, 102675739.
* 3-Hydroxy-3-(4-methylpent-3-en-1-yl)glutaryl-CoA <=> 7-Methyl-3-oxo-6-octenoyl-CoA. 3-Hydroxy-3-(4-methylpent-3-en-1-yl)glutaryl-CoA <=> 7-Methyl-3-oxo-6-octenoyl-CoA + Acetate (R08090, EC 4.1.3.4). Catalysed by hydroxymethylglutaryl-CoA lyase: Hmgcl (102676495).
* O-Phospho-L-serine <=> 3-Phosphonooxypyruvate. O-Phospho-L-serine + 2-Oxoglutarate <=> 3-Phosphonooxypyruvate + L-Glutamate (R04173, EC 2.6.1.52). Catalysed by phosphoserine aminotransferase: 102678139.
* Chloroacetaldehyde <=> Chloroacetic acid. Chloroacetaldehyde + NAD+ + H2O <=> Chloroacetic acid + NADH + H+ (R05286, EC 1.2.1.3). Catalysed by aldehyde dehydrogenase (NAD+): 102671474, Aldh.
* trans-3-Chloro-2-propene-1-ol <=> trans-3-Chloroallyl aldehyde. trans-3-Chloro-2-propene-1-ol + NAD+ <=> trans-3-Chloroallyl aldehyde + NADH + H+ (R05233, EC 1.1.1.1). Catalysed by S-(hydroxymethyl)glutathione dehydrogenase / alcohol dehydrogenase: Fdh.
* trans-3-Chloroallyl aldehyde <=> trans-3-Chloroacrylic acid. trans-3-Chloroallyl aldehyde + H2O <=> trans-3-Chloroacrylic acid + 2 H+ (R05237, EC 1.2.1.3). Catalysed by aldehyde dehydrogenase (NAD+): 102671474, Aldh.
* cis-3-Chloro-2-propene-1-ol <=> cis-3-Chloroallyl aldehyde. cis-3-Chloro-2-propene-1-ol + NAD+ <=> cis-3-Chloroallyl aldehyde + NADH + H+ (R05234, EC 1.1.1.1). Catalysed by S-(hydroxymethyl)glutathione dehydrogenase / alcohol dehydrogenase: Fdh.
* cis-3-Chloroallyl aldehyde <=> cis-3-Chloroacrylic acid. cis-3-Chloroallyl aldehyde + H2O <=> cis-3-Chloroacrylic acid + 2 H+ (R05238, EC 1.2.1.3). Catalysed by aldehyde dehydrogenase (NAD+): 102671474, Aldh.
* Phenylacetaldehyde <=> Phenylacetic acid. Phenylacetaldehyde + NAD+ + H2O <=> Phenylacetic acid + NADH + H+ (R02536, EC 1.2.1.5). Catalysed by aldehyde dehydrogenase (NAD(P)+): Aldh-III.
* Phenylacetaldehyde <=> Phenylacetic acid. Phenylacetaldehyde + NADP+ + H2O <=> Phenylacetic acid + NADPH + H+ (R02537, EC 1.2.1.5). Catalysed by aldehyde dehydrogenase (NAD(P)+): Aldh-III.
* 1-Hydroxymethylnaphthalene <=> 1-Naphthaldehyde. 1-Hydroxymethylnaphthalene + NAD+ <=> 1-Naphthaldehyde + NADH + H+ (R06917, EC 1.1.1.1). Catalysed by S-(hydroxymethyl)glutathione dehydrogenase / alcohol dehydrogenase: Fdh.
* (2-Naphthyl)methanol <=> 2-Naphthaldehyde. (2-Naphthyl)methanol + NAD+ <=> 2-Naphthaldehyde + NADH + H+ (R06927, EC 1.1.1.1). Catalysed by S-(hydroxymethyl)glutathione dehydrogenase / alcohol dehydrogenase: Fdh.
* L-Fuconate <=> 2-Dehydro-3-deoxy-L-fuconate. L-Fuconate <=> 2-Dehydro-3-deoxy-L-fuconate + H2O (R03688, EC 4.2.1.68). Catalysed by L-fuconate dehydratase: 102680441.
* 1D-chiro-Inositol <=> 1-Keto-D-chiro-inositol. 1D-chiro-Inositol + NAD+ <=> 1-Keto-D-chiro-inositol + NADH + H+ (R09951, EC 1.1.1.369). Catalysed by myo-inositol 2-dehydrogenase / D-chiro-inositol 1-dehydrogenase: 102675776.

[Other genes on the map]
* Amacr (102675672): alpha-methylacyl-CoA racemase [K01796; EC 5.1.99.4]

This pathway is Microbial metabolism in diverse environments - Apis dorsata (giant honeybee).
KEGG pathway adr01120
Class: Pathway map

[Modules complete in this genome]
* Pentose phosphate pathway (Pentose phosphate cycle) (M00004)
* Pentose phosphate pathway, oxidative phase, glucose-6P => ribulose-5P (M00006)
* Pentose phosphate pathway, non-oxidative phase, fructose-6P => ribose-5P (M00007)
